AGORA2 Bacillus atrophaeus BACI051 E: Lysine metabolism
Organism: Bacillus atrophaeus BACI051 E
13 reactions and 22 genes.

1. Lysine biosynthesis AAA pathway 2/AcetylCoA to Lysine (ACCOALYS2)
   N2-Acetyl-L-aminoadipyl-delta-phosphate + Nicotinamide adenine dinucleotide phosphate - reduced -> N2-Acetyl-L-aminoadipate semialdehyde + Nicotinamide adenine dinucleotide phosphate + hydrogenphosphate  (cytosol)
   Genes: BAC51E_RS06540 or WP_003328886.1

2. N2-(D-1-carboxylethyl)-L-lysine:NADP+ oxidoreductase (L-lysine-forming) (CELYSOR)
   Water + Lysopine + Nicotinamide adenine dinucleotide phosphate <-> proton + L-lysine + Nicotinamide adenine dinucleotide phosphate - reduced + Pyruvate  (cytosol)
   Genes: BAC51E_RS11990 or WP_003326001.1 or WP_003327412.1 or BAC51E_RS16980 or WP_003325531.1

3. Lysine 2,3-aminomutase (EC 5.4.3.2) (LYSAM)
   L-lysine <-> (3S)-3,6-Diaminohexanoate  (cytosol)
   Genes: WP_003325749.1 or BAC51E_RS18010

4. lysine decarboxylase (LYSDC), EC 4.1.1.18
   proton + L-lysine -> 1,5-Diaminopentane + Carbon dioxide  (cytosol)
   Genes: BAC51E_RS07605 or AAHT65_RS14735 [WP_003329126.1]

5. 4-hydroxy-tetrahydrodipicolinate synthase (4HTHDS)
   L-Aspartate 4-semialdehyde + Pyruvate <-> 4-hydroxy-tetrahydrodipicolinate + Water + proton  (cytosol)
   Genes: 882455.3.1359.peg or 882455.3.2064.peg

6. 4-hydroxy-tetrahydrodipicolinate reductase (4HTHDR)
   4-hydroxy-tetrahydrodipicolinate + proton + Nicotinamide adenine dinucleotide - reduced <-> Water + Nicotinamide adenine dinucleotide + 2,3,4,5-Tetrahydrodipicolinate  (cytosol)
   Genes: 882455.3.590.peg

7. L,L-diaminopimelate aminotransferase (irreversible) (26DAPLLATi)
   L-glutamate + Water + proton + 2,3,4,5-Tetrahydrodipicolinate -> LL-2,6-Diaminoheptanedioate + 2-Oxoglutarate  (cytosol)
   Genes: 882455.3.1628.peg

8. diaminopimelate epimerase (DAPE), EC 5.1.1.7
   LL-2,6-Diaminoheptanedioate <-> meso-2,6-Diaminoheptanedioate  (cytosol)
   Genes: WP_003327106.1 or BAC51E_RS18475

9. diaminopimelate decarboxylase (DAPDC), EC 4.1.1.20
   meso-2,6-Diaminoheptanedioate + proton -> Carbon dioxide + L-lysine  (cytosol)
   Genes: 882455.3.2707_21.peg

10. Acetyl-L,L-diaminopimelate aminotransferase (ACEDIPIT), EC 2.6.1.-
   2-Oxoglutarate + N6-Acetyl-LL-2,6-diaminoheptanedioate <-> N Acetyl L 2 amino 6 oxopimelate + L-glutamate  (cytosol)
   Genes: 882455.3.1627.peg

11. D-2,6-Diaminohexanoic acid 5,6-aminomutase (DAHAM)
   D-lysine <-> 2,5-Diaminohexanoate  (cytosol)
   Genes: AAHT65_RS11515 [WP_013390445.1]

12. N-acetyl-L,L-diaminopimelate deacetylase irreversible (DAPDAi)
   Water + N6-Acetyl-LL-2,6-diaminoheptanedioate -> LL-2,6-Diaminoheptanedioate + Acetate  (cytosol)
   Genes: 882455.3.3897_17.peg

13. D-Lysine:2-oxocarboxylate aminotransferase (DLYSAT)
   2-Oxocarboxylate + D-lysine <-> 6-amino-2-oxohexanoic acid + D-Amino acid + proton  (cytosol)
   Genes: WP_003327785.1